Folate Metabolism in Escherichia coli M8 (genome 1392854.3)
Subsystem of BiGGr 1392854_3, a genome-scale metabolic model of Escherichia coli M8 (genome 1392854.3). It holds 7 reactions and 8 genes.
The model file names no subsystems; reactions are grouped by the subsystem or pathway that their identifiers have in BiGG, VMH, KEGG or MetaCyc, so a group may be only a fragment of its pathway.

- (Z)-1,2-ethenediol + water + NAD(1-) → glycolate + 2 hydron + NADH(2-) in the cytosol. Glycolaldehyde dehydrogenase (EC 1.2.1.21), encoded by MCKOFHNF_01620.
- water + (6R)-5,10-methenyltetrahydrofolate ⇌ (6R)-10-formyltetrahydrofolate(2-) + hydron in the cytosol. methenyltetrahydrofolate cyclohydrolase (EC 1.5.1.15, 3.5.4.9), encoded by MCKOFHNF_00618.
- (6R)-10-formyltetrahydrofolate(2-) + water → formate + hydron + (6S)-5,6,7,8-tetrahydrofolate(2-) in the cytosol. formyltetrahydrofolate deformylase (EC 3.5.1.10), encoded by MCKOFHNF_01468.
- ATP(4-) + formate + (6S)-5,6,7,8-tetrahydrofolate(2-) → (6R)-10-formyltetrahydrofolate(2-) + ADP(3-) + hydrogenphosphate in the cytosol. formate-tetrahydrofolate ligase (EC 6.3.4.3), no gene assigned.
- glycine + NAD(1-) + (6S)-5,6,7,8-tetrahydrofolate(2-) → carbon dioxide + (6R)-5,10-methylenetetrahydrofolate(2-) + NADH(2-) + ammonium in the cytosol. Glycine Cleavage System (EC 1.4.4.2, 1.8.1.4, 2.1.2.10), encoded by MCKOFHNF_03275 and MCKOFHNF_03274 and MCKOFHNF_00112 and MCKOFHNF_03276.
- (6R)-5,10-methylenetetrahydrofolate(2-) + NADP(3-) ⇌ (6R)-5,10-methenyltetrahydrofolate + NADPH(4-) in the cytosol. methylenetetrahydrofolate dehydrogenase (NADP) (EC 1.5.1.5), encoded by MCKOFHNF_00618.
- water + (6R)-5,10-methenyltetrahydrofolate → (6S)-5-formyltetrahydrofolate(2-) + hydron in the cytosol. Aminomethyltransferase (EC 2.1.2.10), encoded by MCKOFHNF_02874.